Nitrogen metabolism - Rhizobium sp. 32-5/1
KEGG pathway rhio00910
Organism: Rhizobium sp. 32-5/1 (Prokaryotes > Bacteria > Alphaproteobacteria > Rhizobium)
Projected from a reference pathway through KEGG orthologs, so not all of it need apply to this organism.
Only part of this genome's gene assignments is listed here.
Class: Metabolism > Energy metabolism

Reactions
Nitrous oxide => Nitrogen. Nitrogen + 2 Ferricytochrome c + H2O <=> Nitrous oxide + 2 Ferrocytochrome c + 2 H+ (R02804, EC 1.7.2.4). Catalysed by nitrous-oxide reductase: nosZ (P6U16_22040).
Nitrite => Ammonia. Ammonia + 3 NAD+ + 2 H2O <=> Nitrite + 3 NADH + 3 H+ (R00787, EC 1.7.1.4). Catalysed by nitrite reductase [NAD(P)H] large subunit: nirB (P6U16_15235).
Nitrite => Ammonia. Ammonia + 3 NADP+ + 2 H2O <=> Nitrite + 3 NADPH + 3 H+ (R00789, EC 1.7.1.4). Catalysed by nitrite reductase [NAD(P)H] large subunit: nirB.
